Glutamate metabolism in an organism or community that the file does not name
Subsystem of ZS_bin_17_pep (JianfengLiu1/Biohydrogen_GEMs_iMeta), a genome-scale metabolic model of an organism or community that the file does not name. It holds 8 reactions and 6 genes.
The model file names no subsystems; reactions are grouped by the subsystem or pathway that their identifiers have in BiGG, VMH, KEGG or MetaCyc, so a group may be only a fragment of its pathway.

reaction | equation | compartment | EC | gene rule | PMID
Glutaminase | L-Glutamine + H2O => L-Glutamate + Ammonium | periplasm | 1.4.1.13, 1.4.7.1, 3.5.1.2, 3.5.1.38, 4.3.3.6, 6.3.4.2, 6.3.5.2, 6.3.5.4, 6.3.5.5 | ZS_bin_17_GM000405 | -
UDP N acetylglucosamine diphosphorylase | N-Acetyl-D-glucosamine 1-phosphate + H+ + UTP <=> Diphosphate + UDP-N-acetyl-D-galactosamine | cytosol | 2.7.7.23 | - | -
Glutamine synthetase | ATP + L-Glutamate + Ammonium => ADP + L-Glutamine + H+ + Phosphate | cytosol | 6.3.1.2 | ZS_bin_17_GM001560 | -
Glutaminase | L-Glutamine + H2O => L-Glutamate + Ammonium | cytosol | 1.4.1.13, 1.4.7.1, 3.5.1.2, 3.5.1.38, 4.3.3.6, 6.3.4.2, 6.3.5.2, 6.3.5.4, 6.3.5.5 | ZS_bin_17_GM000068 or ZS_bin_17_GM001069 | -
Glutamate dehydrogenase  NAD | L-Glutamate + H2O + NAD+ <=> 2-Oxoglutarate + H+ + NADH + Ammonium | cytosol | 1.4.1.2, 1.4.1.3, 1.4.1.4 | ZS_bin_17_GM000320 | -
Glutamate dehydrogenase (NADP) | L-Glutamate + H2O + NADP+ <=> 2-Oxoglutarate + H+ + NADPH + Ammonium | cytosol | 1.4.1.13, 1.4.1.3, 1.4.1.4 | ZS_bin_17_GM000320 | -
Glutamate synthase  NADH2 | 2-Oxoglutarate + L-Glutamine + H+ + NADH => 2 L-Glutamate + NAD+ | cytosol | 1.4.1.14 | ZS_bin_17_GM001231 | -
Glutamate synthase (NADPH) | 2-Oxoglutarate + L-Glutamine + H+ + NADPH => 2 L-Glutamate + NADP+ | cytosol | 1.4.1.13 | ZS_bin_17_GM001231 | -

Genes: ZS_bin_17_GM001560, ZS_bin_17_GM000320, ZS_bin_17_GM000068, ZS_bin_17_GM001069, ZS_bin_17_GM000405, ZS_bin_17_GM001231